One subsystem of Betaproteobacteria_bacterium (AuReMe/HoloInteract), a genome-scale metabolic model of Betaproteobacteria bacterium: 4 reactions and 4 genes.

reaction | equation | compartment | EC | gene rule | PMID
phosphatidate cytidylyltransferase | CTP + a phosphatidate + H+ -> a CDP-diacylglycerol + diphosphate | cytosol | - | IPN24_14940 | -
CDP-diacylglycerol--glycerol-3-phosphate 3-phosphatidyltransferase | a CDP-diacylglycerol + sn-glycerol 3-phosphate -> CMP + a phosphatidylglycerophosphate + H+ | cytosol | - | IPN24_03900 | -
phosphatidylglycerophosphatase A | H2O + a phosphatidylglycerophosphate -> a phosphatidylglycerol + phosphate | cytosol | - | IPN24_00380 | -
UTP--glucose-1-phosphate uridylyltransferase GalU | UTP + α-D-glucopyranose 1-phosphate + H+ <-> UDP-α-D-glucose + diphosphate | cytosol | - | IPN24_14225 | -

Genes: IPN24_14940, IPN24_14225, IPN24_00380, IPN24_03900

Subsystem: type I lipoteichoic acid biosynthesis (S. aureus)